ATP-driven transport in an organism or community that the file does not name
Subsystem of SRR9274770.asm1 (Gibbons-Lab/2021_microbiome_course_data), a genome-scale metabolic model of an organism or community that the file does not name. It holds 10 reactions and 7 genes.
The model file names no subsystems; reactions are grouped by the subsystem or pathway that their identifiers have in BiGG, VMH, KEGG or MetaCyc, so a group may be only a fragment of its pathway.

- L-Arginine [extracellular space] + ATP [cytosol] + H2O [cytosol] -> ADP [cytosol] + L-Arginine [cytosol] + H+ [cytosol] + Phosphate [cytosol]. L-arginine transport via ABC system (EC 3.6.3.21), encoded by k79_101_125 or k79_284_11 or k79_284_71 or k79_35_55.
- L-Asparagine [extracellular space] + ATP [cytosol] + H2O [cytosol] -> ADP [cytosol] + L-Asparagine [cytosol] + H+ [cytosol] + Phosphate [cytosol]. L-asparagine transport via ABC system, encoded by k79_101_125 or k79_284_11 or k79_35_55.
- ATP [cytosol] + Glycine [extracellular space] + H2O [cytosol] -> ADP [cytosol] + Glycine [cytosol] + H+ [cytosol] + Phosphate [cytosol]. Glycine transport via ABC system, encoded by k79_101_125 or k79_284_11 or k79_35_55.
- ATP [cytosol] + H2O [cytosol] + L-Lysine [extracellular space] -> ADP [cytosol] + H+ [cytosol] + L-Lysine [cytosol] + Phosphate [cytosol]. L-lysine transport via ABC system (EC 3.6.3.21), encoded by k79_101_125 or k79_284_11 or k79_35_55.
- ATP [cytosol] + H2O [cytosol] + Sodium [extracellular space] -> ADP [cytosol] + H+ [cytosol] + Sodium [cytosol] + Phosphate [cytosol]. NAabc, encoded by k79_165_7 or k79_27_16.
- ATP [cytosol] + H2O [cytosol] + L-Phenylalanine [extracellular space] -> ADP [cytosol] + H+ [cytosol] + L-Phenylalanine [cytosol] + Phosphate [cytosol]. PHEabc, encoded by k79_101_125 or k79_284_11 or k79_35_55.
- ATP [cytosol] + H2O [cytosol] + L-Serine [extracellular space] -> ADP [cytosol] + H+ [cytosol] + Phosphate [cytosol] + L-Serine [cytosol]. L-serine transport via ABC system, encoded by k79_101_125 or k79_284_11 or k79_35_55.
- ATP [cytosol] + H2O [cytosol] + L-Threonine [extracellular space] -> ADP [cytosol] + H+ [cytosol] + Phosphate [cytosol] + L-Threonine [cytosol]. L-threonine transport via ABC system, encoded by k79_101_125 or k79_149_17 or k79_284_11 or k79_35_55.
- ATP [cytosol] + H2O [cytosol] + L-Tryptophan [extracellular space] -> ADP [cytosol] + H+ [cytosol] + Phosphate [cytosol] + L-Tryptophan [cytosol]. TRPabc, encoded by k79_101_125 or k79_284_11 or k79_35_55.
- ATP [cytosol] + H2O [cytosol] + L-Tyrosine [extracellular space] -> ADP [cytosol] + H+ [cytosol] + Phosphate [cytosol] + L-Tyrosine [cytosol]. TYRabc, encoded by k79_101_125 or k79_284_11 or k79_35_55.

Genes: k79_101_125, k79_284_11, k79_284_71, k79_35_55, k79_165_7, k79_27_16, k79_149_17